AGORA2 Enterococcus faecalis B1933: Vitamin B12 metabolism
Organism: Enterococcus faecalis B1933
11 reactions and 1 gene.

reaction | equation | compartment | EC | gene rule | PMID
CBIAT: Cobinamide adenyltransferase | ATP + Cobinamide + proton <=> Adenosyl cobinamide + triphosphate(5-) | cytosol | 2.5.1.17 | - | -
ADOCBIK: Adenosyl cobinamide kinase | Adenosyl cobinamide + ATP => Adenosyl cobinamide phosphate + ADP + proton | cytosol | 2.7.1.156 | - | -
ACBIPGT: Adenosyl cobinamide phosphate guanyltransferase | Adenosyl cobinamide phosphate + GTP + proton => Adenosine-GDP-cobinamide + Diphosphate | cytosol | 2.7.1.156 | - | -
ADOCBLS: Adenosylcobalamin 5-phosphate synthase | Adenosine-GDP-cobinamide + N1-(alpha-D-ribosyl)-5,6-dimethylbenzimidazole => Adenosylcobalamin + GMP + proton | cytosol | 3.1.3.73 | - | -
CPPPGO2: Oxygen Independent coproporphyrinogen-III oxidase | 2 S-Adenosyl-L-methionine + Coproporphyrinogen III => 2 Carbon dioxide + 2 5-Deoxyadenosine + 2 L-methionine + Protoporphyrinogen IX | cytosol | 1.3.99.22 | - | -
PPPGO3: protoporphyrinogen oxidase (anaerobic) | 3 Fumarate + Protoporphyrinogen IX => Protoporphyrin + 3 Succinate | cytosol | 1.3.3.4 | - | -
CYRDAAT: cob(I)yrinic acid a,c-diamide adenosyltransferase | ATP + Cob(I)yrinate a,c diamide + proton => Adenosyl cobyrinate diamide + triphosphate(5-) | cytosol | 2.5.1.17 | 1157383.3.1581_31.peg | -
RZ5PP: alpha-ribazole 5-phosphate phosphatase | N1-(5-Phospho-alpha-D-ribosyl)-5,6-dimethylbenzimidazole + Water => hydrogenphosphate + N1-(alpha-D-ribosyl)-5,6-dimethylbenzimidazole | cytosol | 3.1.3.- | - | -
UPP3MT: uroporphyrinogen methyltransferase | 2 S-Adenosyl-L-methionine + Uroporphyrinogen III => 2 S-Adenosyl-L-homocysteine + dihydrosirohydrochlorin + proton | cytosol | 2.1.1.107 | - | -
SHCHD2: sirohydrochlorin dehydrogenase (NAD) | dihydrosirohydrochlorin + Nicotinamide adenine dinucleotide => proton + Nicotinamide adenine dinucleotide - reduced + sirohydrochlorin | cytosol | 1.3.1.76, 2.1.1.107 | - | -
SHCHF: sirohydrochlorin ferrochelatase | Fe2+ + sirohydrochlorin => 3 proton + Siroheme | cytosol | 2.1.1.107, 1.3.1.76, 4.99.1.4 | - | -